Pathway: Biosynthesis of secondary metabolites - Pseudocoprococcus catus (part 1 of 2)
KEGG pathway cct01110
Organism: Pseudocoprococcus catus (Prokaryotes > Bacteria > Clostridia > Pseudocoprococcus)
The steps and any description are KEGG's general ones. This genome's genes are matched to them by orthology.
Class: Pathway map

Valine/isoleucine biosynthesis, pyruvate => valine / 2-oxobutanoate => isoleucine (module M00019, complete in this genome):
1) Pyruvate <=> (S)-2-Acetolactate. (S)-2-Acetolactate + CO2 <=> 2 Pyruvate (R00226, EC 2.2.1.6). Catalysed by acetolactate synthase I/II/III large subunit: CC1_05440, CC1_34250; acetolactate synthase I/III small subunit: CC1_05450, CC1_34190.
2) (S)-2-Acetolactate <=> 3-Hydroxy-3-methyl-2-oxobutanoic acid (R05071, EC 1.1.1.86). Catalysed by ketol-acid reductoisomerase: CC1_34200.
3) 3-Hydroxy-3-methyl-2-oxobutanoic acid <=> (R)-2,3-Dihydroxy-3-methylbutanoate. (R)-2,3-Dihydroxy-3-methylbutanoate + NADP+ <=> 3-Hydroxy-3-methyl-2-oxobutanoic acid + NADPH + H+ (R04440, EC 1.1.1.86). Catalysed by ketol-acid reductoisomerase: CC1_34200.
- Alternative to steps 2-3: (S)-2-Acetolactate => (R)-2,3-Dihydroxy-3-methylbutanoate. (R)-2,3-Dihydroxy-3-methylbutanoate + NADP+ <=> (S)-2-Acetolactate + NADPH + H+ (R04439, EC 1.1.1.86). Catalysed by ketol-acid reductoisomerase: CC1_34200.
4) (R)-2,3-Dihydroxy-3-methylbutanoate <=> 3-Methyl-2-oxobutanoic acid. (R)-2,3-Dihydroxy-3-methylbutanoate <=> 3-Methyl-2-oxobutanoic acid + H2O (R04441, EC 4.2.1.9). Catalysed by dihydroxy-acid dehydratase: CC1_34240.
5) 3-Methyl-2-oxobutanoic acid <=> L-Valine. L-Valine + 2-Oxoglutarate <=> 3-Methyl-2-oxobutanoic acid + L-Glutamate (R01214, EC 2.6.1.42). Catalysed by branched-chain amino acid aminotransferase: CC1_24940.
6) New starting compound: 2-Oxobutanoate <=> (S)-2-Aceto-2-hydroxybutanoate. Pyruvate + 2-Oxobutanoate <=> (S)-2-Aceto-2-hydroxybutanoate + CO2 (R08648, EC 2.2.1.6). Catalysed by acetolactate synthase I/II/III large subunit: CC1_05440, CC1_34250; acetolactate synthase I/III small subunit: CC1_05450, CC1_34190.
7) (S)-2-Aceto-2-hydroxybutanoate <=> (R)-3-Hydroxy-3-methyl-2-oxopentanoate (R05069, EC 1.1.1.86). Catalysed by ketol-acid reductoisomerase: CC1_34200.
8) (R)-3-Hydroxy-3-methyl-2-oxopentanoate <=> (R)-2,3-Dihydroxy-3-methylpentanoate. (R)-2,3-Dihydroxy-3-methylpentanoate + NADP+ <=> (R)-3-Hydroxy-3-methyl-2-oxopentanoate + NADPH + H+ (R05068, EC 1.1.1.86). Catalysed by ketol-acid reductoisomerase: CC1_34200.
9) (R)-2,3-Dihydroxy-3-methylpentanoate <=> (S)-3-Methyl-2-oxopentanoic acid. (R)-2,3-Dihydroxy-3-methylpentanoate <=> (S)-3-Methyl-2-oxopentanoic acid + H2O (R05070, EC 4.2.1.9). Catalysed by dihydroxy-acid dehydratase: CC1_34240.
10) (S)-3-Methyl-2-oxopentanoic acid <=> L-Isoleucine. L-Isoleucine + 2-Oxoglutarate <=> (S)-3-Methyl-2-oxopentanoic acid + L-Glutamate (R02199, EC 2.6.1.42). Catalysed by branched-chain amino acid aminotransferase: CC1_24940.

Histidine biosynthesis, PRPP => histidine (module M00026, complete in this genome):
1) 5-Phospho-alpha-D-ribose 1-diphosphate <=> 1-(5-Phospho-D-ribosyl)-ATP. 1-(5-Phospho-D-ribosyl)-ATP + Diphosphate <=> ATP + 5-Phospho-alpha-D-ribose 1-diphosphate (R01071, EC 2.4.2.17). Catalysed by ATP phosphoribosyltransferase: CC1_17600; ATP phosphoribosyltransferase regulatory subunit: CC1_17590.
2) 1-(5-Phospho-D-ribosyl)-ATP <=> Phosphoribosyl-AMP. 1-(5-Phospho-D-ribosyl)-ATP + H2O <=> Phosphoribosyl-AMP + Diphosphate (R04035, EC 3.6.1.31). Catalysed by phosphoribosyl-AMP cyclohydrolase / phosphoribosyl-ATP pyrophosphohydrolase: CC1_17640.
3) Phosphoribosyl-AMP <=> 5-(5-Phospho-D-ribosylaminoformimino)-1-(5-phosphoribosyl)-imidazole-4-carboxamide. Phosphoribosyl-AMP + H2O <=> 5-(5-Phospho-D-ribosylaminoformimino)-1-(5-phosphoribosyl)-imidazole-4-carboxamide (R04037, EC 3.5.4.19). Catalysed by phosphoribosyl-AMP cyclohydrolase / phosphoribosyl-ATP pyrophosphohydrolase: CC1_17640.
4) 5-(5-Phospho-D-ribosylaminoformimino)-1-(5-phosphoribosyl)-imidazole-4-carboxamide <=> N-(5'-Phospho-D-1'-ribulosylformimino)-5-amino-1-(5''-phospho-D-ribosyl)-4-imidazolecarboxamide (R04640, EC 5.3.1.16). Catalysed by phosphoribosylformimino-5-aminoimidazole carboxamide ribotide isomerase: CC1_22900.
5) N-(5'-Phospho-D-1'-ribulosylformimino)-5-amino-1-(5''-phospho-D-ribosyl)-4-imidazolecarboxamide <=> D-erythro-1-(Imidazol-4-yl)glycerol 3-phosphate. N-(5'-Phospho-D-1'-ribulosylformimino)-5-amino-1-(5''-phospho-D-ribosyl)-4-imidazolecarboxamide + L-Glutamine <=> D-erythro-1-(Imidazol-4-yl)glycerol 3-phosphate + 1-(5'-Phosphoribosyl)-5-amino-4-imidazolecarboxamide + L-Glutamate (R04558, EC 4.3.2.10). Catalysed by imidazole glycerol-phosphate synthase subunit HisF: CC1_16990; imidazole glycerol-phosphate synthase subunit HisH: CC1_16980.
6) D-erythro-1-(Imidazol-4-yl)glycerol 3-phosphate <=> 3-(Imidazol-4-yl)-2-oxopropyl phosphate. D-erythro-1-(Imidazol-4-yl)glycerol 3-phosphate <=> 3-(Imidazol-4-yl)-2-oxopropyl phosphate + H2O (R03457, EC 4.2.1.19). Catalysed by imidazoleglycerol-phosphate dehydratase: CC1_17620.
7) 3-(Imidazol-4-yl)-2-oxopropyl phosphate <=> L-Histidinol phosphate. L-Histidinol phosphate + 2-Oxoglutarate <=> 3-(Imidazol-4-yl)-2-oxopropyl phosphate + L-Glutamate (R03243, EC 2.6.1.9). Catalysed by histidinol-phosphate aminotransferase: CC1_31990.
8) L-Histidinol phosphate <=> L-Histidinol. L-Histidinol phosphate + H2O <=> L-Histidinol + Orthophosphate (R03013, EC 3.1.3.15). Catalysed by histidinol-phosphatase (PHP family): CC1_06670.
9) L-Histidinol <=> L-Histidinal. L-Histidinol + NAD+ <=> L-Histidinal + NADH + H+ (R03012, EC 1.1.1.23). Catalysed by histidinol dehydrogenase: CC1_17610.
10) L-Histidinal <=> L-Histidine. L-Histidinal + H2O + NAD+ <=> L-Histidine + NADH + H+ (R01163, EC 1.1.1.23). Catalysed by histidinol dehydrogenase: CC1_17610.

Lysine biosynthesis, DAP aminotransferase pathway, aspartate => lysine (module M00527, complete in this genome):
1) L-Aspartate <=> 4-Phospho-L-aspartate. ATP + L-Aspartate <=> ADP + 4-Phospho-L-aspartate (R00480, EC 2.7.2.4). Catalysed by aspartate kinase: CC1_07250.
2) 4-Phospho-L-aspartate <=> L-Aspartate 4-semialdehyde. L-Aspartate 4-semialdehyde + Orthophosphate + NADP+ <=> 4-Phospho-L-aspartate + NADPH + H+ (R02291, EC 1.2.1.11). Catalysed by aspartate-semialdehyde dehydrogenase: CC1_33020.
3) L-Aspartate 4-semialdehyde <=> (2S,4S)-4-Hydroxy-2,3,4,5-tetrahydrodipicolinate. L-Aspartate 4-semialdehyde + Pyruvate <=> (2S,4S)-4-Hydroxy-2,3,4,5-tetrahydrodipicolinate + H2O (R10147, EC 4.3.3.7). Catalysed by 4-hydroxy-tetrahydrodipicolinate synthase: CC1_03880, CC1_33680.
4) (2S,4S)-4-Hydroxy-2,3,4,5-tetrahydrodipicolinate <=> 2,3,4,5-Tetrahydrodipicolinate. 2,3,4,5-Tetrahydrodipicolinate + NAD+ + H2O <=> (2S,4S)-4-Hydroxy-2,3,4,5-tetrahydrodipicolinate + NADH + H+ (R04198, EC 1.17.1.8). Catalysed by 4-hydroxy-tetrahydrodipicolinate reductase: CC1_33690. Alternatively: 2,3,4,5-Tetrahydrodipicolinate + NADP+ + H2O <=> (2S,4S)-4-Hydroxy-2,3,4,5-tetrahydrodipicolinate + NADPH + H+ (R04199, EC 1.17.1.8). Catalysed by 4-hydroxy-tetrahydrodipicolinate reductase: CC1_33690.
5) 2,3,4,5-Tetrahydrodipicolinate <=> LL-2,6-Diaminoheptanedioate. LL-2,6-Diaminoheptanedioate + 2-Oxoglutarate <=> 2,3,4,5-Tetrahydrodipicolinate + L-Glutamate + H2O (R07613, EC 2.6.1.83). Catalysed by LL-diaminopimelate aminotransferase: CC1_00840, CC1_06680.
6) LL-2,6-Diaminoheptanedioate <=> meso-2,6-Diaminoheptanedioate (R02735, EC 5.1.1.7). Catalysed by diaminopimelate epimerase: CC1_07110.
7) meso-2,6-Diaminoheptanedioate <=> L-Lysine. meso-2,6-Diaminoheptanedioate <=> L-Lysine + CO2 (R00451, EC 4.1.1.20). Catalysed by diaminopimelate decarboxylase: CC1_24920.

Leucine biosynthesis, 2-oxoisovalerate => 2-oxoisocaproate (module M00432, complete in this genome):
1) 3-Methyl-2-oxobutanoic acid + Acetyl-CoA <=> alpha-Isopropylmalate. alpha-Isopropylmalate + CoA <=> Acetyl-CoA + 3-Methyl-2-oxobutanoic acid + H2O (R01213, EC 2.3.3.13). Catalysed by 2-isopropylmalate synthase: CC1_32490.
2) alpha-Isopropylmalate <=> (2R,3S)-3-Isopropylmalate. alpha-Isopropylmalate <=> 2-Isopropylmaleate + H2O (R03968, EC 4.2.1.33). Catalysed by 3-isopropylmalate/(R)-2-methylmalate dehydratase large subunit: CC1_20220, CC1_20240; 3-isopropylmalate/(R)-2-methylmalate dehydratase small subunit: CC1_20230, CC1_20250. Then: (2R,3S)-3-Isopropylmalate <=> 2-Isopropylmaleate + H2O (R04001, EC 4.2.1.33). Catalysed by 3-isopropylmalate/(R)-2-methylmalate dehydratase large subunit: CC1_20220, CC1_20240; 3-isopropylmalate/(R)-2-methylmalate dehydratase small subunit: CC1_20230, CC1_20250.
3) (2R,3S)-3-Isopropylmalate => 4-Methyl-2-oxopentanoate. (2R,3S)-3-Isopropylmalate + NAD+ <=> (2S)-2-Isopropyl-3-oxosuccinate + NADH + H+ (R04426, EC 1.1.1.85). Catalysed by 3-isopropylmalate dehydrogenase: CC1_34230. Then: 4-Methyl-2-oxopentanoate + CO2 <=> (2S)-2-Isopropyl-3-oxosuccinate (R01652). Non-enzymatic.

dTDP-L-Rha biosynthesis, Glc-1P => dTDP-L-Rha (module M00793, complete in this genome):
1) D-Glucose 1-phosphate <=> dTDP-glucose. dTTP + D-Glucose 1-phosphate <=> Diphosphate + dTDP-glucose (R02328, EC 2.7.7.24). Catalysed by glucose-1-phosphate thymidylyltransferase: CC1_04000.
2) dTDP-glucose <=> dTDP-4-oxo-6-deoxy-D-glucose. dTDP-glucose <=> dTDP-4-oxo-6-deoxy-D-glucose + H2O (R06513, EC 4.2.1.46). Catalysed by dTDP-glucose 4,6-dehydratase: CC1_04010.
3) dTDP-4-oxo-6-deoxy-D-glucose <=> dTDP-4-dehydro-beta-L-rhamnose (R06514, EC 5.1.3.13). Catalysed by dTDP-4-dehydrorhamnose 3,5-epimerase: CC1_04030.
4) dTDP-4-dehydro-beta-L-rhamnose <=> dTDP-L-rhamnose. dTDP-L-rhamnose + NADP+ <=> dTDP-4-dehydro-beta-L-rhamnose + NADPH + H+ (R02777, EC 1.1.1.133). Catalysed by dTDP-4-dehydrorhamnose reductase: CC1_04020, CC1_27530.

Cysteine biosynthesis, serine => cysteine (module M00021, complete in this genome):
1) L-Serine <=> O-Acetyl-L-serine. L-Serine + Acetyl-CoA <=> O-Acetyl-L-serine + CoA (R00586, EC 2.3.1.30). Catalysed by serine O-acetyltransferase: CC1_29810.
2) O-Acetyl-L-serine + Hydrogen sulfide <=> L-Cysteine. O-Acetyl-L-serine + Hydrogen sulfide <=> L-Cysteine + Acetate (R00897, EC 2.5.1.47). Catalysed by cysteine synthase: CC1_25330.

Riboflavin biosynthesis, plants and bacteria, GTP => riboflavin/FMN/FAD (module M00125, partly present):
1) GTP <=> 2,5-Diamino-6-(5-phospho-D-ribosylamino)pyrimidin-4(3H)-one. GTP + 4 H2O <=> Formate + 2,5-Diamino-6-(5-phospho-D-ribosylamino)pyrimidin-4(3H)-one + 2 Orthophosphate (R00425, EC 3.5.4.25). Catalysed by 3,4-dihydroxy 2-butanone 4-phosphate synthase / GTP cyclohydrolase II: CC1_16240.
2) 2,5-Diamino-6-(5-phospho-D-ribosylamino)pyrimidin-4(3H)-one <=> 5-Amino-6-(5'-phosphoribosylamino)uracil. 2,5-Diamino-6-(5-phospho-D-ribosylamino)pyrimidin-4(3H)-one + H2O <=> 5-Amino-6-(5'-phosphoribosylamino)uracil + Ammonia (R03459, EC 3.5.4.26). Catalysed by diaminohydroxyphosphoribosylaminopyrimidine deaminase / 5-amino-6-(5-phosphoribosylamino)uracil reductase: CC1_16220.
3) 5-Amino-6-(5'-phosphoribosylamino)uracil <=> 5-Amino-6-(5'-phospho-D-ribitylamino)uracil. 5-Amino-6-(5'-phospho-D-ribitylamino)uracil + NADP+ <=> 5-Amino-6-(5'-phosphoribosylamino)uracil + NADPH + H+ (R03458, EC 1.1.1.193). Catalysed by diaminohydroxyphosphoribosylaminopyrimidine deaminase / 5-amino-6-(5-phosphoribosylamino)uracil reductase: CC1_16220.
4) 5-Amino-6-(5'-phospho-D-ribitylamino)uracil <=> 5-Amino-6-(1-D-ribitylamino)uracil. Reaction R07280. No gene is listed for this step.
5) New starting compound: D-Ribulose 5-phosphate <=> L-3,4-Dihydroxybutan-2-one 4-phosphate. D-Ribulose 5-phosphate <=> L-3,4-Dihydroxybutan-2-one 4-phosphate + Formate (R07281, EC 4.1.99.12). Catalysed by 3,4-dihydroxy 2-butanone 4-phosphate synthase / GTP cyclohydrolase II: CC1_16240.
6) 5-Amino-6-(1-D-ribitylamino)uracil + L-3,4-Dihydroxybutan-2-one 4-phosphate <=> 6,7-Dimethyl-8-(D-ribityl)lumazine. 5-Amino-6-(1-D-ribitylamino)uracil + L-3,4-Dihydroxybutan-2-one 4-phosphate <=> 6,7-Dimethyl-8-(D-ribityl)lumazine + 2 H2O + Orthophosphate (R04457, EC 2.5.1.78). Catalysed by 6,7-dimethyl-8-ribityllumazine synthase: CC1_16250.
7) 6,7-Dimethyl-8-(D-ribityl)lumazine <=> Riboflavin. 2 6,7-Dimethyl-8-(D-ribityl)lumazine <=> Riboflavin + 5-Amino-6-(1-D-ribitylamino)uracil (R00066, EC 2.5.1.9). Catalysed by riboflavin synthase: CC1_16230.
8) Riboflavin <=> FMN. ATP + Riboflavin <=> ADP + FMN (R00549, EC 2.7.1.26). Catalysed by riboflavin kinase / FMN adenylyltransferase: CC1_30030.
9) FMN <=> FAD. ATP + FMN <=> Diphosphate + FAD (R00161, EC 2.7.7.2). Catalysed by riboflavin kinase / FMN adenylyltransferase: CC1_30030.

C5 isoprenoid biosynthesis, non-mevalonate pathway (module M00096, partly present):
1) D-Glyceraldehyde 3-phosphate + Pyruvate <=> 1-Deoxy-D-xylulose 5-phosphate. Pyruvate + D-Glyceraldehyde 3-phosphate <=> 1-Deoxy-D-xylulose 5-phosphate + CO2 (R05636, EC 2.2.1.7). Catalysed by 1-deoxy-D-xylulose-5-phosphate synthase: CC1_01150.
2) 1-Deoxy-D-xylulose 5-phosphate <=> 2-C-Methyl-D-erythritol 4-phosphate. Reaction R05688. No gene is listed for this step.
3) 2-C-Methyl-D-erythritol 4-phosphate <=> 4-(Cytidine 5'-diphospho)-2-C-methyl-D-erythritol. 2-C-Methyl-D-erythritol 4-phosphate + CTP <=> 4-(Cytidine 5'-diphospho)-2-C-methyl-D-erythritol + Diphosphate (R05633, EC 2.7.7.60). Catalysed by 2-C-methyl-D-erythritol 4-phosphate cytidylyltransferase: CC1_16200.
4) 4-(Cytidine 5'-diphospho)-2-C-methyl-D-erythritol <=> 2-Phospho-4-(cytidine 5'-diphospho)-2-C-methyl-D-erythritol. 4-(Cytidine 5'-diphospho)-2-C-methyl-D-erythritol + ATP <=> 2-Phospho-4-(cytidine 5'-diphospho)-2-C-methyl-D-erythritol + ADP (R05634, EC 2.7.1.148). Catalysed by 4-diphosphocytidyl-2-C-methyl-D-erythritol kinase: CC1_12630.
5) 2-Phospho-4-(cytidine 5'-diphospho)-2-C-methyl-D-erythritol <=> 2-C-Methyl-D-erythritol 2,4-cyclodiphosphate. 2-Phospho-4-(cytidine 5'-diphospho)-2-C-methyl-D-erythritol <=> 2-C-Methyl-D-erythritol 2,4-cyclodiphosphate + CMP (R05637, EC 4.6.1.12). Catalysed by 2-C-methyl-D-erythritol 2,4-cyclodiphosphate synthase: CC1_20450.
6) 2-C-Methyl-D-erythritol 2,4-cyclodiphosphate <=> 1-Hydroxy-2-methyl-2-butenyl 4-diphosphate. 2-C-Methyl-D-erythritol 2,4-cyclodiphosphate + 2 Reduced ferredoxin <=> 1-Hydroxy-2-methyl-2-butenyl 4-diphosphate + H2O + 2 Oxidized ferredoxin (R08689, EC 1.17.7.1). Catalysed by (E)-4-hydroxy-3-methylbut-2-enyl-diphosphate synthase: CC1_29910. Alternatively: 1-Hydroxy-2-methyl-2-butenyl 4-diphosphate + H2O + Oxidized flavodoxin <=> 2-C-Methyl-D-erythritol 2,4-cyclodiphosphate + Reduced flavodoxin (R10859, EC 1.17.7.3). Catalysed by (E)-4-hydroxy-3-methylbut-2-enyl-diphosphate synthase: CC1_29910.
7) 1-Hydroxy-2-methyl-2-butenyl 4-diphosphate <=> Isopentenyl diphosphate. 1-Hydroxy-2-methyl-2-butenyl 4-diphosphate + 2 Reduced ferredoxin + 2 H+ <=> Isopentenyl diphosphate + 2 Oxidized ferredoxin + H2O (R05884, EC 1.17.7.4). Catalysed by 4-hydroxy-3-methylbut-2-en-1-yl diphosphate reductase: CC1_18460.
8) Isopentenyl diphosphate <=> Dimethylallyl diphosphate. Reaction R01123. No gene is listed for this step.

Siroheme biosynthesis, glutamyl-tRNA => siroheme (module M00846, partly present):
1) L-Glutamyl-tRNA(Glu) <=> (S)-4-Amino-5-oxopentanoate. L-Glutamyl-tRNA(Glu) + NADPH + H+ <=> (S)-4-Amino-5-oxopentanoate + tRNA(Glu) + NADP+ (R04109, EC 1.2.1.70). Catalysed by glutamyl-tRNA reductase: CC1_32770.
2) (S)-4-Amino-5-oxopentanoate <=> 5-Aminolevulinate. 5-Aminolevulinate <=> (S)-4-Amino-5-oxopentanoate (R02272, EC 5.4.3.8). Catalysed by glutamate-1-semialdehyde 2,1-aminomutase: CC1_32810.
3) 5-Aminolevulinate <=> Porphobilinogen. 2 5-Aminolevulinate <=> Porphobilinogen + 2 H2O (R00036, EC 4.2.1.24). Catalysed by porphobilinogen synthase: CC1_32800.
4) Porphobilinogen <=> Hydroxymethylbilane. Reaction R00084. No gene is listed for this step.
5) Hydroxymethylbilane <=> Uroporphyrinogen III. Hydroxymethylbilane <=> Uroporphyrinogen III + H2O (R03165, EC 4.2.1.75). Catalysed by uroporphyrinogen III methyltransferase / synthase: CC1_32790.
6) Uroporphyrinogen III <=> Precorrin 2. 2 S-Adenosyl-L-methionine + Uroporphyrinogen III <=> 2 S-Adenosyl-L-homocysteine + Precorrin 2 (R03194, EC 2.1.1.107). Catalysed by uroporphyrinogen III methyltransferase / synthase: CC1_32790.
7) Precorrin 2 <=> Sirohydrochlorin. Precorrin 2 + NAD+ <=> Sirohydrochlorin + NADH + H+ (R03947, EC 1.3.1.76). Catalysed by precorrin-2 dehydrogenase: CC1_32780.
8) Sirohydrochlorin <=> Siroheme. Reaction R02864. No gene is listed for this step.

Shikimate pathway, phosphoenolpyruvate + erythrose-4P => chorismate (module M00022, partly present):
1) Phosphoenolpyruvate + D-Erythrose 4-phosphate <=> 2-Dehydro-3-deoxy-D-arabino-heptonate 7-phosphate. Phosphoenolpyruvate + D-Erythrose 4-phosphate + H2O <=> 2-Dehydro-3-deoxy-D-arabino-heptonate 7-phosphate + Orthophosphate (R01826, EC 2.5.1.54). Catalysed by 3-deoxy-7-phosphoheptulonate synthase: CC1_00680, CC1_18260.
2) 2-Dehydro-3-deoxy-D-arabino-heptonate 7-phosphate <=> 3-Dehydroquinate. Reaction R03083. No gene is listed for this step.
3) 3-Dehydroquinate <=> 3-Dehydroshikimate. 3-Dehydroquinate <=> 3-Dehydroshikimate + H2O (R03084, EC 4.2.1.10). Catalysed by 3-dehydroquinate dehydratase I: CC1_29430.
4) 3-Dehydroshikimate <=> Shikimate. Reaction R02413. No gene is listed for this step.
5) Shikimate <=> Shikimate 3-phosphate. ATP + Shikimate <=> ADP + Shikimate 3-phosphate (R02412, EC 2.7.1.71). Catalysed by shikimate kinase: CC1_11860, CC1_29340.
6) Shikimate 3-phosphate <=> 5-O-(1-Carboxyvinyl)-3-phosphoshikimate. Phosphoenolpyruvate + Shikimate 3-phosphate <=> Orthophosphate + 5-O-(1-Carboxyvinyl)-3-phosphoshikimate (R03460, EC 2.5.1.19). Catalysed by 3-phosphoshikimate 1-carboxyvinyltransferase: CC1_14250.
7) 5-O-(1-Carboxyvinyl)-3-phosphoshikimate <=> Chorismate. 5-O-(1-Carboxyvinyl)-3-phosphoshikimate <=> Chorismate + Orthophosphate (R01714, EC 4.2.3.5). Catalysed by chorismate synthase: CC1_24890.

Ornithine-ammonia cycle (module M00978, partly present):
1) Ammonia <=> L-Glutamine. ATP + L-Glutamate + Ammonia <=> ADP + Orthophosphate + L-Glutamine (R00253, EC 6.3.1.2). Catalysed by glutamine synthetase: CC1_17920, CC1_32380.
2) L-Glutamine <=> Carbamoyl phosphate. 2 ATP + L-Glutamine + HCO3- + H2O <=> 2 ADP + Orthophosphate + L-Glutamate + Carbamoyl phosphate (R00575, EC 6.3.5.5). Catalysed by carbamoyl-phosphate synthase large subunit: CC1_06430, CC1_32370; carbamoyl-phosphate synthase small subunit: CC1_32360.
3) Carbamoyl phosphate <=> L-Citrulline. Carbamoyl phosphate + L-Ornithine <=> Orthophosphate + L-Citrulline (R01398, EC 2.1.3.3). Catalysed by ornithine carbamoyltransferase: CC1_29550.
4) L-Citrulline <=> N-(L-Arginino)succinate. ATP + L-Citrulline + L-Aspartate <=> AMP + Diphosphate + N-(L-Arginino)succinate (R01954, EC 6.3.4.5). Catalysed by argininosuccinate synthase: CC1_23180.
5) N-(L-Arginino)succinate <=> L-Arginine. N-(L-Arginino)succinate <=> Fumarate + L-Arginine (R01086, EC 4.3.2.1). Catalysed by argininosuccinate lyase: CC1_34310.
6) L-Arginine <=> CO2 + Ammonia. Reaction R13308. No gene is listed for this step.

Threonine biosynthesis, aspartate => homoserine => threonine (module M00018, partly present):
1) L-Aspartate <=> 4-Phospho-L-aspartate. Reaction R00480 (CC1_07250), as in step 1 of module M00527.
2) 4-Phospho-L-aspartate <=> L-Aspartate 4-semialdehyde. Reaction R02291 (CC1_33020), as in step 2 of module M00527.
3) L-Aspartate 4-semialdehyde <=> L-Homoserine. Reaction R01773 or R01775. No gene is listed for this step.
4) L-Homoserine <=> O-Phospho-L-homoserine. ATP + L-Homoserine <=> ADP + O-Phospho-L-homoserine (R01771, EC 2.7.1.39). Catalysed by phosphoserine / homoserine phosphotransferase: CC1_03980.
5) O-Phospho-L-homoserine <=> L-Threonine. O-Phospho-L-homoserine + H2O <=> L-Threonine + Orthophosphate (R01466, EC 4.2.3.1). Catalysed by threonine synthase: CC1_19920.

C10-C20 isoprenoid biosynthesis, bacteria (module M00364, partly present):
1) Dimethylallyl diphosphate + Isopentenyl diphosphate <=> Geranyl diphosphate. Dimethylallyl diphosphate + Isopentenyl diphosphate <=> Diphosphate + Geranyl diphosphate (R01658, EC 2.5.1.1). Catalysed by geranylgeranyl diphosphate synthase, type II: CC1_01140.
2) Geranyl diphosphate + Isopentenyl diphosphate <=> trans,trans-Farnesyl diphosphate. Geranyl diphosphate + Isopentenyl diphosphate <=> Diphosphate + trans,trans-Farnesyl diphosphate (R02003, EC 2.5.1.10). Catalysed by geranylgeranyl diphosphate synthase, type II: CC1_01140.
3) trans,trans-Farnesyl diphosphate + Isopentenyl diphosphate <=> Geranylgeranyl diphosphate. trans,trans-Farnesyl diphosphate + Isopentenyl diphosphate <=> Diphosphate + Geranylgeranyl diphosphate (R02061, EC 2.5.1.29). Catalysed by geranylgeranyl diphosphate synthase, type II: CC1_01140.

Trehalose biosynthesis, D-glucose-1P => trehalose (module M00565, partly present):
1) D-Glucose 1-phosphate <=> ADP-glucose. ATP + D-Glucose 1-phosphate <=> Diphosphate + ADP-glucose (R00948, EC 2.7.7.27). Catalysed by glucose-1-phosphate adenylyltransferase: CC1_15440.
2) ADP-glucose <=> Amylose. ADP-glucose + Amylose <=> ADP + Amylose (R02421, EC 2.4.1.21). Catalysed by starch synthase: CC1_01310.
3) Amylose <=> Starch (R02110, EC 2.4.1.18). Catalysed by 1,4-alpha-glucan branching enzyme: CC1_11950.
4) Starch <=> Maltodextrin. Reaction R11261. No gene is listed for this step.
5) Maltodextrin <=> 1-alpha-D-[(1->4)-alpha-D-Glucosyl](n-1)-alpha-D-glucopyranoside. Reaction R01824. No gene is listed for this step.
6) 1-alpha-D-[(1->4)-alpha-D-Glucosyl](n-1)-alpha-D-glucopyranoside <=> alpha,alpha-Trehalose. Reaction R11256. No gene is listed for this step.

Further reactions:
- 3-Oxo-OPC8-CoA <=> OPC6-CoA. OPC6-CoA + Acetyl-CoA <=> CoA + 3-Oxo-OPC8-CoA (R07891, EC 2.3.1.16). Catalysed by acetyl-CoA acyltransferase: CC1_14970, CC1_30790.
- 3-Oxo-OPC6-CoA <=> OPC4-CoA. OPC4-CoA + Acetyl-CoA <=> CoA + 3-Oxo-OPC6-CoA (R07895, EC 2.3.1.16). Catalysed by acetyl-CoA acyltransferase: CC1_14970, CC1_30790.
- 3-Oxo-OPC4-CoA <=> (+)-7-Isojasmonic acid CoA. (+)-7-Isojasmonic acid CoA + Acetyl-CoA <=> CoA + 3-Oxo-OPC4-CoA (R07899, EC 2.3.1.16). Catalysed by acetyl-CoA acyltransferase: CC1_14970, CC1_30790.
- Acetyl-CoA <=> Acetoacetyl-CoA. 2 Acetyl-CoA <=> CoA + Acetoacetyl-CoA (R00238, EC 2.3.1.16, 2.3.1.9). Catalysed by acetyl-CoA C-acetyltransferase: CC1_15940, CC1_18420; acetyl-CoA acyltransferase: CC1_14970, CC1_30790.
- (S)-3-Hydroxy-3-methylglutaryl-CoA <=> (R)-Mevalonate. (R)-Mevalonate + CoA + 2 NAD+ <=> (S)-3-Hydroxy-3-methylglutaryl-CoA + 2 NADH + 2 H+ (R02081, EC 1.1.1.88). Catalysed by hydroxymethylglutaryl-CoA reductase: CC1_27080.
- L-Glutamate <=> L-Glutamyl-tRNA(Glu). tRNA(Glu) + L-Glutamate + ATP <=> L-Glutamyl-tRNA(Glu) + Diphosphate + AMP (R05578, EC 6.1.1.17, 6.1.1.24). Catalysed by glutamyl-tRNA synthetase: CC1_33330.
- 2-Phosphoglycolate <=> Glycolate. 2-Phosphoglycolate + H2O <=> Glycolate + Orthophosphate (R01334, EC 3.1.3.18). Catalysed by phosphoglycolate phosphatase: CC1_14170, CC1_23090, CC1_25110.
- Glycine <=> L-Serine. 5,10-Methylenetetrahydrofolate + Glycine + H2O <=> Tetrahydrofolate + L-Serine (R00945, EC 2.1.2.1). Catalysed by glycine hydroxymethyltransferase: CC1_33820.
- Anthraniloyl-CoA <=> 2-Methylquinolin-4-ol. Anthraniloyl-CoA + 2 Malonyl-CoA <=> 2-Methylquinolin-4-ol + 3 CO2 + 3 CoA (R12049, EC 2.3.1.-). Catalysed by acyl carrier protein: CC1_16440, CC1_24340.
- Indoleglycerol phosphate <=> Indole. Indoleglycerol phosphate <=> Indole + D-Glyceraldehyde 3-phosphate (R02340, EC 4.2.1.20). Catalysed by tryptophan synthase alpha chain: CC1_25590; tryptophan synthase beta chain: CC1_25580.
- L-Methionine <=> S-Adenosyl-L-methionine. Orthophosphate + Diphosphate + S-Adenosyl-L-methionine <=> ATP + L-Methionine + H2O (R00177, EC 2.5.1.6). Catalysed by S-adenosylmethionine synthetase: CC1_08830.
- 2-[(L-Alanin-3-ylcarbamoyl)methyl]-2-hydroxybutanedioate <=> 2-[(2-Aminoethylcarbamoyl)methyl]-2-hydroxybutanedioate. 2-[(L-Alanin-3-ylcarbamoyl)methyl]-2-hydroxybutanedioate <=> 2-[(2-Aminoethylcarbamoyl)methyl]-2-hydroxybutanedioate + CO2 (R12309, EC 4.1.1.117). Catalysed by 2-[(L-alanin-3-ylcarbamoyl)methyl]-2-hydroxybutanedioate decarboxylase: CC1_17280.
- Acetyl-CoA + Oxaloacetate <=> Citrate. Citrate + CoA <=> Acetyl-CoA + H2O + Oxaloacetate (R00351, EC 2.3.3.5). Catalysed by 2-methylcitrate synthase: CC1_10410.
- Indoleglycerol phosphate <=> L-Tryptophan. L-Serine + Indoleglycerol phosphate <=> L-Tryptophan + D-Glyceraldehyde 3-phosphate + H2O (R02722, EC 4.2.1.20). Catalysed by tryptophan synthase alpha chain: CC1_25590; tryptophan synthase beta chain: CC1_25580.
- 2-Dehydropantoate <=> (R)-Pantoate. (R)-Pantoate + NADP+ <=> 2-Dehydropantoate + NADPH + H+ (R02472, EC 1.1.1.169). Catalysed by 2-dehydropantoate 2-reductase: CC1_27040, CC1_30760, CC1_31950.
- Chorismate <=> Prephenate (R01715, EC 5.4.99.5). Catalysed by chorismate mutase: CC1_16090.
- Phenylpyruvate <=> L-Phenylalanine. L-Phenylalanine + 2-Oxoglutarate <=> Phenylpyruvate + L-Glutamate (R00694, EC 2.6.1.1, 2.6.1.9). Catalysed by histidinol-phosphate aminotransferase: CC1_31990; aspartate aminotransferase: CC1_31980.
